Nitrogen metabolism in Haemophilus haemolyticus
Subsystem of 726.440 (emmamglass/PATHGENN), a genome-scale metabolic model of Haemophilus haemolyticus. It holds 5 reactions and 9 genes.
The model file names no subsystems; reactions are grouped by the subsystem or pathway that their identifiers have in BiGG, VMH, KEGG or MetaCyc, so a group may be only a fragment of its pathway.
Identifiers like prag:EKN56_20175 are KEGG genes, often of other species, which seem to stand in for this genome's matching genes.

reaction | equation | compartment | EC | gene rule | PMID
ammonia:ferricytochrome-c oxidoreductase | 2 H2O + NH3 + 6 Cytochrome c3+ <=> 7 H+ + Nitrite + 6 Cytochrome c2+ | cytosol | 1.7.2.2 | prag:EKN56_20175 or hhz:NCTC10839_01847 or cyo:CD187_22175 or hhz:NCTC10839_00746 or dgi:Desgi_2981 | -
ammonium-hydroxide:NADP+ oxidoreductase | 3 NADH + 4 H+ + Nitrite => NH4OH + H2O + 3 NAD | cytosol | 1.7.1.4 | vfu:vfu_A01564 | -
ATP:carbamate phosphotransferase | Carbamate + ATP <=> Carbamoylphosphate + ADP | cytosol | 2.7.2.2 | hhz:NCTC10839_00454 or haxi:HAALTHF_04080n | -
Hydroxylamine Reductase (Nadh) | Hydroxylamine + NADH + 2 H+ => H2O + NAD + NH3 | cytosol | 1.7.1.10, 1.7.99.1 | hhz:NCTC10839_00452 | -
Nitrite Reductase (Nad(P)H) | 2 H2O + 3 NADP + NH3 => 3 NADPH + 4 H+ + Nitrite | cytosol | 1.7.1.4 | - | -